AGORA2 Escherichia coli O104 H4 str Ec11 6006: Peptide metabolism
Organism: Escherichia coli O104 H4 str Ec11 6006
18 reactions and 10 genes.

- L-alanyl-L-aspartate + Water ⇌ L-alanine + L-aspartate in the cytosol. Hydrolysis of L-alanyl-L-aspartate (EC 3.4.11.23), encoded by (WP_001018194.1 or BAE67_RS15695) or BAE67_RS14000 or BAE67_RS03235 or BAE67_RS19905 or BAE67_RS16165 or BAE67_RS19365 or (WP_000133582.1 or BAE67_RS03915) or (BAE67_RS14465 or BAE67_RS19365).
- L-alanyl-L-glutamine + Water ⇌ L-alanine + L-glutamine in the cytosol. Hydrolysis of L-alanyl-L-glutamine (EC 3.4.11.23), encoded by (BAE67_RS15695 or WP_001018194.1) or BAE67_RS14000 or BAE67_RS03235 or BAE67_RS19905 or BAE67_RS16165 or BAE67_RS19365 or (WP_000133582.1 or BAE67_RS03915) or (BAE67_RS19365 or BAE67_RS14465).
- L-alanyl-L-glutamate + Water ⇌ L-alanine + L-glutamate in the cytosol. Hydrolysis of L-alanyl-L-glutamate (EC 3.4.11.23), encoded by (WP_001018194.1 or BAE67_RS15695) or BAE67_RS14000 or BAE67_RS03235 or BAE67_RS19905 or BAE67_RS16165 or BAE67_RS19365 or (BAE67_RS03915 or WP_000133582.1) or (BAE67_RS19365 or BAE67_RS14465).
- L-alanylglycine + Water ⇌ L-alanine + Glycine in the cytosol. Hydrolysis of L-alanylglycine (EC 3.4.11.23), encoded by (WP_001018194.1 or BAE67_RS15695) or BAE67_RS14000 or BAE67_RS03235 or BAE67_RS19905 or BAE67_RS16165 or BAE67_RS19365 or (BAE67_RS03915 or WP_000133582.1) or (BAE67_RS19365 or BAE67_RS14465).
- L-alanyl-L-histidine + Water ⇌ L-alanine + L-histidine in the cytosol. Hydrolysis of L-alanyl-L-histidine (EC 3.4.11.23), encoded by (WP_001018194.1 or BAE67_RS15695) or BAE67_RS14000 or BAE67_RS03235 or BAE67_RS19905 or BAE67_RS16165 or BAE67_RS19365 or (BAE67_RS03915 or WP_000133582.1) or (BAE67_RS14465 or BAE67_RS19365).
- L-alanyl-L-leucine + Water ⇌ L-alanine + L-leucine in the cytosol. Hydrolysis of L-alanyl-L-leucine (EC 3.4.11.23), encoded by (WP_001018194.1 or BAE67_RS15695) or BAE67_RS14000 or BAE67_RS03235 or BAE67_RS19905 or BAE67_RS16165 or BAE67_RS19365 or (BAE67_RS03915 or WP_000133582.1) or (BAE67_RS14465 or BAE67_RS19365).
- L-alanyl-L-threonine + Water ⇌ L-alanine + L-threonine in the cytosol. Hydrolysis of L-alanyl-L-threonine (EC 3.4.11.23), encoded by (BAE67_RS15695 or WP_001018194.1) or BAE67_RS14000 or BAE67_RS03235 or BAE67_RS19905 or BAE67_RS16165 or BAE67_RS19365 or (BAE67_RS03915 or WP_000133582.1) or (BAE67_RS19365 or BAE67_RS14465).
- Water + L-methionyl-L-alanine ⇌ L-alanine + L-methionine in the cytosol. Hydrolysis of L-methionyl-L-alanine (EC 3.4.11.23), encoded by (WP_001018194.1 or BAE67_RS15695) or BAE67_RS14000 or BAE67_RS03235 or BAE67_RS19905 or BAE67_RS16165 or BAE67_RS19365 or (WP_000133582.1 or BAE67_RS03915) or (BAE67_RS14465 or BAE67_RS19365).
- Glycyl-L-methionine + Water ⇌ Glycine + L-methionine in the cytosol. Hydrolysis of Glycyl-L-methionine (EC 3.4.11.23), encoded by (WP_001018194.1 or BAE67_RS15695) or BAE67_RS14000 or BAE67_RS03235 or BAE67_RS19905 or BAE67_RS16165 or BAE67_RS19365 or (BAE67_RS03915 or WP_000133582.1) or (BAE67_RS14465 or BAE67_RS19365).
- Glycyl-L-asparagine + Water ⇌ L-asparagine + Glycine in the cytosol. Hydrolysis of Glycyl-L-asparagine (EC 3.4.11.23), encoded by (BAE67_RS15695 or WP_001018194.1) or BAE67_RS14000 or BAE67_RS03235 or BAE67_RS19905 or BAE67_RS16165 or BAE67_RS19365 or (WP_000133582.1 or BAE67_RS03915) or (BAE67_RS19365 or BAE67_RS14465).
- Glycyl-L-aspartate + Water ⇌ L-aspartate + Glycine in the cytosol. Hydrolysis of Glycyl-L-aspartate (EC 3.4.11.23), encoded by (WP_001018194.1 or BAE67_RS15695) or BAE67_RS14000 or BAE67_RS03235 or BAE67_RS19905 or BAE67_RS16165 or BAE67_RS19365 or (BAE67_RS03915 or WP_000133582.1) or (BAE67_RS19365 or BAE67_RS14465).
- Glycyl-L-glutamine + Water ⇌ L-glutamine + Glycine in the cytosol. Hydrolysis of Glycyl-L-glutamine (EC 3.4.11.23), encoded by (BAE67_RS15695 or WP_001018194.1) or BAE67_RS14000 or BAE67_RS03235 or BAE67_RS19905 or BAE67_RS16165 or BAE67_RS19365 or (WP_000133582.1 or BAE67_RS03915) or (BAE67_RS14465 or BAE67_RS19365).
- Glycyl-L-glutamate + Water ⇌ L-glutamate + Glycine in the cytosol. Hydrolysis of Glycyl-L-glutamate (EC 3.4.11.23), encoded by (WP_001018194.1 or BAE67_RS15695) or BAE67_RS14000 or BAE67_RS03235 or BAE67_RS19905 or BAE67_RS16165 or BAE67_RS19365 or (WP_000133582.1 or BAE67_RS03915) or (BAE67_RS19365 or BAE67_RS14465).
- Glycylleucine + Water ⇌ Glycine + L-leucine in the cytosol. Hydrolysis of Glycylleucine (EC 3.4.11.2), encoded by (WP_001018194.1 or BAE67_RS15695) or BAE67_RS14000 or BAE67_RS03235 or BAE67_RS19905 or BAE67_RS16165 or BAE67_RS19365 or (WP_000133582.1 or BAE67_RS03915) or (BAE67_RS19365 or BAE67_RS14465).
- Glycylphenylalanine + Water ⇌ Glycine + L-phenylalanine in the cytosol. Hydrolysis of Glycylphenylalanine (EC 3.4.11.2), encoded by (BAE67_RS15695 or WP_001018194.1) or BAE67_RS14000 or BAE67_RS03235 or BAE67_RS19905 or BAE67_RS16165 or BAE67_RS19365 or (WP_000133582.1 or BAE67_RS03915) or (BAE67_RS19365 or BAE67_RS14465).
- Glycylproline + Water ⇌ Glycine + L-proline in the cytosol. Hydrolysis of Prolylglycine (EC 3.4.13.18), encoded by (WP_001018194.1 or BAE67_RS15695) or BAE67_RS14000 or BAE67_RS03235 or BAE67_RS19905 or BAE67_RS16165 or BAE67_RS19365 or (WP_000133582.1 or BAE67_RS03915) or (BAE67_RS19365 or BAE67_RS14465).
- Glycyl-L-tyrosine + Water ⇌ Glycine + L-tyrosine in the cytosol. Hydrolysis of Glycyl-L-tyrosine (EC 3.4.11.23), encoded by (BAE67_RS15695 or WP_001018194.1) or BAE67_RS14000 or BAE67_RS03235 or BAE67_RS19905 or BAE67_RS16165 or BAE67_RS19365 or (WP_000133582.1 or BAE67_RS03915) or (BAE67_RS19365 or BAE67_RS14465).
- Gly-Cys + Water → L-cysteine + Glycine in the cytosol. Gly-Cys aminopeptidase, encoded by (WP_001018194.1 or BAE67_RS15695) or BAE67_RS14000 or BAE67_RS03235 or BAE67_RS19905 or BAE67_RS16165 or BAE67_RS19365 or (BAE67_RS03915 or WP_000133582.1) or (BAE67_RS14465 or BAE67_RS19365).